860.19 (emmamglass/PATHGENN): Phenylalanine metabolism
Organism: Fusobacterium periodonticum
7 reactions and 12 genes.
The model file names no subsystems; reactions are grouped by the subsystem or pathway that their identifiers have in BiGG, VMH, KEGG or MetaCyc, so a group may be only a fragment of its pathway.
Identifiers like alf:CFBP5473_01415 are KEGG genes, often of other species, which seem to stand in for this genome's matching genes.

- Hippurate + H2O <=> Glycine + Benzoate in the cytosol. N-Benzoylglycine amidohydrolase (EC 3.5.1.32), encoded by alf:CFBP5473_01415 or nen:NCHU2750_35540.
- Acetaldehyde + NAD + CoA <=> NADH + Acetyl-CoA + H+ in the cytosol. Acetaldehyde Dehydrogenase (Acetylating) (EC 1.2.1.10), encoded by str:Sterm_1044.
- (3S)-3-Hydroxyadipyl-CoA + NAD <=> 3-Oxoadipyl-CoA + NADH + H+ in the cytosol. 3-Hydroxyadipyl-Coa Dehydrogenase (EC 1.1.1.157, 1.1.1.35), encoded by fpei:C4N17_05130.
- 2-Phenylacetamide + H2O + H+ <=> NH3 + PACT in the cytosol. 2-phenylacetamide amidohydrolase (EC 3.5.1.4), encoded by vei:Veis_0353 or lagg:B0E33_10030.
- PACT + ATP + CoA => Phenylacetyl-CoA + PPi + AMP + 2 H+ in the cytosol. Phenylacetate-Coa Ligase (EC 6.2.1.30), encoded by dov:DSCO28_35770 or hau:Haur_0374 or dba:Dbac_1405.
- Caffeoyl-CoA + S-Adenosyl-L-methionine <=> Feruloyl-CoA + S-Adenosyl-homocysteine + H+ in the cytosol. Caffeoyl-CoA O-methyltransferase (EC 2.1.1.104), encoded by fnu:FN0314.
- L-Glutamate + Phenylpyruvate <=> 2-Oxoglutarate + L-Phenylalanine in the cytosol. Phenylalanine Transaminase (EC 2.6.1.1, 2.6.1.5, 2.6.1.57), encoded by fpei:C4N17_04590 or fpei:C4N17_02610.

Genes: alf:CFBP5473_01415, nen:NCHU2750_35540, str:Sterm_1044, dov:DSCO28_35770, hau:Haur_0374, dba:Dbac_1405, fpei:C4N17_05130, vei:Veis_0353, lagg:B0E33_10030, fnu:FN0314, fpei:C4N17_04590, fpei:C4N17_02610